Pathway: Biosynthesis of secondary metabolites - Salmonella enterica subsp. enterica serovar Typhimurium UK-1 (part 3 of 3)
KEGG pathway sej01110
Organism: Salmonella enterica subsp. enterica serovar Typhimurium UK-1 (Prokaryotes > Bacteria > Enterobacteria > Salmonella)
Projected from a reference pathway through KEGG orthologs, so not all of it need apply to this organism.

[Further reactions]
- ADP <=> ATP. ATP + NDP <=> ADP + Nucleoside triphosphate (R00331, EC 2.7.4.6). Catalysed by nucleoside-diphosphate kinase: ndk (STMUK_2558).
- L-Glutamate 5-semialdehyde <=> L-Glutamyl 5-phosphate. L-Glutamate 5-semialdehyde + Orthophosphate + NADP+ <=> L-Glutamyl 5-phosphate + NADPH + H+ (R03313, EC 1.2.1.41). Catalysed by glutamate-5-semialdehyde dehydrogenase: proA (STMUK_0329).
- N-Acetyl-L-glutamate 5-semialdehyde <=> N-Acetyl-L-glutamate 5-phosphate. N-Acetyl-L-glutamate 5-semialdehyde + Orthophosphate + NADP+ <=> N-Acetyl-L-glutamate 5-phosphate + NADPH + H+ (R03443, EC 1.2.1.38). Catalysed by N-acetyl-gamma-glutamyl-phosphate reductase: argC (STMUK_4106).
- L-Ornithine <=> Putrescine. L-Ornithine <=> Putrescine + CO2 (R00670, EC 4.1.1.17). Catalysed by ornithine decarboxylase: speF (STMUK_0706), speC (STMUK_3102).
- S-Adenosylmethioninamine + Putrescine <=> Spermidine. S-Adenosylmethioninamine + Putrescine <=> 5'-Methylthioadenosine + Spermidine (R01920, EC 2.5.1.16). Catalysed by spermidine synthase: speE (STMUK_0168).
- sn-Glycerol 3-phosphate <=> Glycerone phosphate. sn-Glycerol 3-phosphate + NAD+ <=> Glycerone phosphate + NADH + H+ (R00842, EC 1.1.1.94). Catalysed by glycerol-3-phosphate dehydrogenase (NAD(P)+): gpsA (STMUK_3686).
- sn-Glycerol 3-phosphate <=> Glycerone phosphate. sn-Glycerol 3-phosphate + NADP+ <=> Glycerone phosphate + NADPH + H+ (R00844, EC 1.1.1.94). Catalysed by glycerol-3-phosphate dehydrogenase (NAD(P)+): gpsA.
- sn-Glycerol 3-phosphate <=> Glycerone phosphate. sn-Glycerol 3-phosphate + FAD <=> Glycerone phosphate + FADH2 (R00848, EC 1.1.5.3). Catalysed by glycerol-3-phosphate dehydrogenase: glpA (STMUK_2314), glpD (STMUK_3511); glycerol-3-phosphate dehydrogenase subunit B: glpB (STMUK_2315); glycerol-3-phosphate dehydrogenase subunit C: glpC (STMUK_2316).
- sn-Glycerol 3-phosphate <=> 1-Acyl-sn-glycerol 3-phosphate. sn-Glycerol 3-phosphate + Acyl-CoA <=> 1-Acyl-sn-glycerol 3-phosphate + CoA (R00851, EC 2.3.1.15). Catalysed by glycerol-3-phosphate O-acyltransferase: plsB (STMUK_4220).
- sn-Glycerol 3-phosphate <=> 1-Acyl-sn-glycerol 3-phosphate. Acyl phosphate + sn-Glycerol 3-phosphate <=> 1-Acyl-sn-glycerol 3-phosphate + Orthophosphate (R12241, EC 2.3.1.275). Catalysed by acyl phosphate:glycerol-3-phosphate acyltransferase: ygiH (STMUK_3196).
- D-Ribulose 5-phosphate <=> D-Xylulose 5-phosphate (R01529, EC 5.1.3.1). Catalysed by ribulose-phosphate 3-epimerase: rpe (STMUK_3469), STMUK_4065.
- 2-Polyprenyl-6-methoxyphenol <=> 2-Polyprenyl-6-methoxy-1,4-benzoquinone. 2-Polyprenyl-6-methoxyphenol + Oxygen <=> 2-Polyprenyl-6-methoxy-1,4-benzoquinone + H2O (R08773, EC 1.14.13.-). Catalysed by 2-octaprenyl-6-methoxyphenol hydroxylase: ubiH.
- 2-Polyprenyl-6-methoxy-1,4-benzoquinone <=> 2-Polyprenyl-3-methyl-6-methoxy-1,4-benzoquinone. 2-Polyprenyl-6-methoxy-1,4-benzoquinone + S-Adenosyl-L-methionine <=> 2-Polyprenyl-3-methyl-6-methoxy-1,4-benzoquinone + S-Adenosyl-L-homocysteine (R08774). Catalysed by demethylmenaquinone methyltransferase / 2-methoxy-6-polyprenyl-1,4-benzoquinol methylase: ubiE.
- 2-Polyprenyl-3-methyl-6-methoxy-1,4-benzoquinone <=> 2-Polyprenyl-3-methyl-5-hydroxy-6-methoxy-1,4-benzoquinone. 2-Polyprenyl-3-methyl-6-methoxy-1,4-benzoquinone + Reduced acceptor + Oxygen <=> 2-Polyprenyl-3-methyl-5-hydroxy-6-methoxy-1,4-benzoquinone + Acceptor + H2O (R08775, EC 1.14.13.-). Catalysed by 3-demethoxyubiquinol 3-hydroxylase: yleB.
- D-Fructose 6-phosphate <=> D-Fructose 1,6-bisphosphate. ATP + D-Fructose 6-phosphate <=> ADP + D-Fructose 1,6-bisphosphate (R00756, EC 2.7.1.11). Catalysed by 6-phosphofructokinase 1: pfkA (STMUK_4047); 6-phosphofructokinase 2: pfkB (STMUK_1293).
- D-Fructose 1,6-bisphosphate <=> Glycerone phosphate + D-Glyceraldehyde 3-phosphate (R01068, EC 4.1.2.13). Catalysed by fructose-bisphosphate aldolase, class II: fba (STMUK_3056); fructose-bisphosphate aldolase, class I: fbaB (STMUK_2170).
- D-Glyceraldehyde 3-phosphate <=> Glycerone phosphate (R01015, EC 5.3.1.1). Catalysed by triosephosphate isomerase (TIM): tpiA (STMUK_4066).
- D-Glyceraldehyde 3-phosphate <=> 3-Phospho-D-glyceroyl phosphate. D-Glyceraldehyde 3-phosphate + Orthophosphate + NAD+ <=> 3-Phospho-D-glyceroyl phosphate + NADH + H+ (R01061, EC 1.2.1.12). Catalysed by glyceraldehyde 3-phosphate dehydrogenase (phosphorylating): gapA (STMUK_1257).
- D-Glyceraldehyde 3-phosphate + D-Fructose 6-phosphate <=> D-Erythrose 4-phosphate + D-Xylulose 5-phosphate. D-Fructose 6-phosphate + D-Glyceraldehyde 3-phosphate <=> D-Erythrose 4-phosphate + D-Xylulose 5-phosphate (R01067, EC 2.2.1.1). Catalysed by transketolase: STMUK_2370, STMUK_2371, tktB (STMUK_2506), tktA (STMUK_3064).
- D-Glyceraldehyde 3-phosphate + Sedoheptulose 7-phosphate <=> D-Xylulose 5-phosphate + D-Ribose 5-phosphate. Sedoheptulose 7-phosphate + D-Glyceraldehyde 3-phosphate <=> D-Ribose 5-phosphate + D-Xylulose 5-phosphate (R01641, EC 2.2.1.1). Catalysed by transketolase: STMUK_2370, STMUK_2371, tktB, tktA.
- D-Ribose 5-phosphate <=> 5-Phospho-alpha-D-ribose 1-diphosphate. ATP + D-Ribose 5-phosphate <=> AMP + 5-Phospho-alpha-D-ribose 1-diphosphate (R01049, EC 2.7.6.1). Catalysed by ribose-phosphate pyrophosphokinase: prsA (STMUK_1752).
- D-Ribose 5-phosphate <=> D-Ribulose 5-phosphate (R01056, EC 5.3.1.6). Catalysed by ribose 5-phosphate isomerase A: rpiA (STMUK_3051).
- D-Glyceraldehyde 3-phosphate + Sedoheptulose 7-phosphate <=> D-Erythrose 4-phosphate + D-Fructose 6-phosphate. Sedoheptulose 7-phosphate + D-Glyceraldehyde 3-phosphate <=> D-Erythrose 4-phosphate + D-Fructose 6-phosphate (R08575, EC 2.2.1.2). Catalysed by transaldolase: talB (STMUK_0007), talA (STMUK_2505).
- D-Fructose 6-phosphate <=> D-Fructose 1,6-bisphosphate. D-Fructose 1,6-bisphosphate + H2O <=> D-Fructose 6-phosphate + Orthophosphate (R00762, EC 3.1.3.11). Catalysed by fructose-1,6-bisphosphatase II: glpX (STMUK_4070); fructose-1,6-bisphosphatase I: fbp (STMUK_4400).
- 2-Oxoadipate <=> Glutaryl-CoA. 2-Oxoadipate + CoA + NAD+ <=> Glutaryl-CoA + CO2 + NADH + H+ (R01933, EC 1.2.1.-). Catalysed by dihydrolipoyl dehydrogenase: lpdA; 2-oxoglutarate dehydrogenase E2 component (dihydrolipoamide succinyltransferase): sucB.
- Indole <=> L-Tryptophan. L-Serine + Indole <=> L-Tryptophan + H2O (R00674, EC 4.2.1.20). Catalysed by tryptophan synthase alpha chain: trpA; tryptophan synthase beta chain: trpB.
- S-Adenosyl-L-methionine <=> S-Adenosylmethioninamine. S-Adenosyl-L-methionine + H+ <=> S-Adenosylmethioninamine + CO2 (R00178, EC 4.1.1.50). Catalysed by S-adenosylmethionine decarboxylase: speD (STMUK_0167).
- Shikimate <=> 3-Dehydroshikimate. Shikimate + NAD+ <=> 3-Dehydroshikimate + NADH + H+ (R06847, EC 1.1.1.282). Catalysed by quinate/shikimate dehydrogenase: aroE.
- L-Arginine <=> L-Citrulline. L-Arginine + H2O <=> L-Citrulline + Ammonia (R00552, EC 3.5.3.6). Catalysed by arginine deiminase: STMUK_4453.
- L-Arginine <=> Agmatine. L-Arginine <=> Agmatine + CO2 (R00566, EC 4.1.1.19). Catalysed by arginine decarboxylase: adi (STMUK_4281); arginine decarboxylase: speA (STMUK_3074).
- Agmatine <=> Putrescine. Agmatine + H2O <=> Putrescine + Urea (R01157, EC 3.5.3.11). Catalysed by agmatinase: speB (STMUK_3066).
- Prephenate <=> 3-(4-Hydroxyphenyl)pyruvate. Prephenate + NAD+ <=> 3-(4-Hydroxyphenyl)pyruvate + CO2 + NADH + H+ (R01728, EC 1.3.1.12). Catalysed by chorismate mutase / prephenate dehydrogenase: tyrA.
- Isocitrate <=> Oxalosuccinate. Isocitrate + NADP+ <=> Oxalosuccinate + NADPH + H+ (R01899, EC 1.1.1.42). Catalysed by isocitrate dehydrogenase: icdA (STMUK_1206).
- Oxalosuccinate <=> 2-Oxoglutarate. Oxalosuccinate <=> 2-Oxoglutarate + CO2 (R00268, EC 1.1.1.42). Catalysed by isocitrate dehydrogenase: icdA.
- (S)-Malate <=> Fumarate. (S)-Malate <=> Fumarate + H2O (R01082, EC 4.2.1.2). Catalysed by fumarate hydratase D: STMUK_1354; fumarate hydratase, class I: fumA (STMUK_1432), fumB (STMUK_4285); fumarate hydratase subunit alpha: STMUK_0768; fumarate hydratase subunit beta: STMUK_0767; fumarate hydratase, class II: fumC (STMUK_1433).
- D-Glucose 1-phosphate <=> alpha-D-Glucose 6-phosphate (R00959, EC 5.4.2.2). Catalysed by phosphoglucomutase: pgm (STMUK_0703).
- alpha-D-Glucose 6-phosphate <=> beta-D-Glucose 6-phosphate (R02739, EC 5.1.3.15, 5.3.1.9). Catalysed by glucose-6-phosphate 1-epimerase: yeaD (STMUK_1256); glucose-6-phosphate isomerase: pgi (STMUK_4206); glucose-6-phosphate isomerase, archaeal: STMUK_2745.
- beta-D-Glucose 6-phosphate <=> D-Glucono-1,5-lactone 6-phosphate. beta-D-Glucose 6-phosphate + NADP+ <=> D-Glucono-1,5-lactone 6-phosphate + NADPH + H+ (R02736, EC 1.1.1.363, 1.1.1.49). Catalysed by glucose-6-phosphate 1-dehydrogenase: zwf (STMUK_1866).
- D-Glucono-1,5-lactone 6-phosphate <=> 6-Phospho-D-gluconate. D-Glucono-1,5-lactone 6-phosphate + H2O <=> 6-Phospho-D-gluconate (R02035, EC 3.1.1.31). Catalysed by 6-phosphogluconolactonase: ybhE (STMUK_0790).
- 6-Phospho-D-gluconate <=> D-Ribulose 5-phosphate. 6-Phospho-D-gluconate + NADP+ <=> D-Ribulose 5-phosphate + CO2 + NADPH + H+ (R01528, EC 1.1.1.44). Catalysed by 6-phosphogluconate dehydrogenase: gnd (STMUK_2111).
- 6-Phospho-D-gluconate <=> D-Ribulose 5-phosphate. 6-Phospho-D-gluconate + NAD+ <=> D-Ribulose 5-phosphate + CO2 + NADH + H+ (R10221, EC 1.1.1.343). Catalysed by 6-phosphogluconate dehydrogenase: gnd.
- beta-D-Glucose 6-phosphate <=> D-Glucono-1,5-lactone 6-phosphate. beta-D-Glucose 6-phosphate + NAD+ <=> D-Glucono-1,5-lactone 6-phosphate + NADH + H+ (R10907, EC 1.1.1.363). Catalysed by glucose-6-phosphate 1-dehydrogenase: zwf.
- alpha-D-Glucose 6-phosphate <=> beta-D-Fructose 6-phosphate (R02740, EC 5.3.1.9). Catalysed by glucose-6-phosphate isomerase: pgi; glucose-6-phosphate isomerase, archaeal: STMUK_2745.
- alpha-D-Glucose 6-phosphate <=> D-Fructose 6-phosphate (R13199, EC 5.3.1.9). Catalysed by glucose-6-phosphate isomerase: pgi; glucose-6-phosphate isomerase, archaeal: STMUK_2745.
- D-Glucose 1-phosphate <=> D-Glucose 6-phosphate (R08639, EC 5.4.2.2). Catalysed by phosphoglucomutase: pgm.
- D-Glucose 6-phosphate <=> D-Glucose. ATP + D-Glucose <=> ADP + D-Glucose 6-phosphate (R00299, EC 2.7.1.2). Catalysed by glucokinase: glk (STMUK_2434).
- D-Gluconic acid <=> 6-Phospho-D-gluconate. ATP + D-Gluconic acid <=> ADP + 6-Phospho-D-gluconate (R01737, EC 2.7.1.12). Catalysed by gluconokinase: gntK (STMUK_3527), idnK (STMUK_4471).
- D-Glucose <=> D-Glucono-1,5-lactone. D-Glucose + Ubiquinone <=> D-Glucono-1,5-lactone + Ubiquinol (R06620, EC 1.1.5.2). Catalysed by quinoprotein glucose dehydrogenase: gcd (STMUK_0171).
- D-Glucose 6-phosphate <=> D-Fructose 6-phosphate (R00771, EC 5.3.1.9). Catalysed by glucose-6-phosphate isomerase: pgi; glucose-6-phosphate isomerase, archaeal: STMUK_2745.
- 1D-myo-Inositol 3-phosphate <=> myo-Inositol. 1D-myo-Inositol 3-phosphate + H2O <=> myo-Inositol + Orthophosphate (R01187, EC 3.1.3.25). Catalysed by myo-inositol-1(or 4)-monophosphatase: suhB (STMUK_2578).
- myo-Inositol <=> 2,4,6/3,5-Pentahydroxycyclohexanone. myo-Inositol + NAD+ <=> 2,4,6/3,5-Pentahydroxycyclohexanone + NADH + H+ (R01183, EC 1.1.1.18). Catalysed by myo-inositol 2-dehydrogenase / D-chiro-inositol 1-dehydrogenase: STMUK_4411, STMUK_4418.
- Starch <=> D-Glucose 1-phosphate. Starch + Orthophosphate <=> Amylose + D-Glucose 1-phosphate (R02111, EC 2.4.1.1). Catalysed by glycogen phosphorylase: malP (STMUK_3500), glgP (STMUK_3519); 4-alpha-glucanotransferase: malQ (STMUK_3499).
- Starch <=> Maltose + Dextrin. Starch <=> Dextrin + Maltose (R02112, EC 3.2.1.1). Catalysed by alpha-amylase: amyA (STMUK_1942), malS (STMUK_3650).
- Maltodextrin <=> Maltose. Maltodextrin + H2O <=> Maltose (R11262, EC 3.2.1.1). Catalysed by alpha-amylase: amyA, malS.
- alpha,alpha-Trehalose <=> D-Glucose. alpha,alpha-Trehalose + H2O <=> 2 D-Glucose (R00010, EC 3.2.1.28). Catalysed by alpha,alpha-trehalase: treA (STMUK_1768), treF (STMUK_3588).
- L-Homoserine <=> O-Succinyl-L-homoserine. Succinyl-CoA + L-Homoserine <=> CoA + O-Succinyl-L-homoserine (R01777, EC 2.3.1.46). Catalysed by homoserine O-succinyltransferase/O-acetyltransferase: metA (STMUK_4166).
- O-Succinyl-L-homoserine <=> Succinate + L-Cystathionine. O-Succinyl-L-homoserine + L-Cysteine <=> L-Cystathionine + Succinate (R03260, EC 2.5.1.48). Catalysed by cystathionine gamma-synthase: metB (STMUK_4085).
- Succinate <=> Succinyl-CoA. ATP + Succinate + CoA <=> ADP + Orthophosphate + Succinyl-CoA (R00405, EC 6.2.1.5). Catalysed by succinyl-CoA synthetase alpha subunit: sucD (STMUK_0745); succinyl-CoA synthetase beta subunit: sucC (STMUK_0744).
- Succinate <=> Fumarate. Quinone + Succinate <=> Hydroquinone + Fumarate (R02164, EC 1.3.5.1). Catalysed by succinate dehydrogenase flavoprotein subunit: sdhA (STMUK_0740); succinate dehydrogenase iron-sulfur subunit: sdhB (STMUK_0741); succinate dehydrogenase cytochrome b subunit: sdhC (STMUK_0738); succinate dehydrogenase membrane anchor subunit: sdhD (STMUK_0739); succinate dehydrogenase flavoprotein subunit: frdA (STMUK_4328); succinate dehydrogenase iron-sulfur subunit: frdB (STMUK_4327); succinate dehydrogenase subunit C: frdC (STMUK_4326); succinate dehydrogenase subunit D: frdD (STMUK_4325).
- L-Threonine <=> Glycine. L-Threonine <=> Glycine + Acetaldehyde (R00751, EC 4.1.2.48). Catalysed by threonine aldolase: ltaA (STMUK_0902).
- L-Threonine <=> 2-Oxobutanoate. L-Threonine <=> 2-Oxobutanoate + Ammonia (R00996, EC 4.3.1.19). Catalysed by threonine dehydratase: tdcB, ilvA.
- Fe-coproporphyrin III <=> Coproporphyrin III. Fe-coproporphyrin III + 2 H+ <=> Coproporphyrin III + Fe2+ (R11329, EC 4.99.1.9). Catalysed by protoporphyrin/coproporphyrin ferrochelatase: hemH.
- Aminofructose 6-phosphate <=> Iminoerythrose 4-phosphate. Aminofructose 6-phosphate + D-Ribose 5-phosphate <=> Iminoerythrose 4-phosphate + Sedoheptulose 7-phosphate (R06590, EC 2.2.1.1). Catalysed by transketolase: STMUK_2370, STMUK_2371, tktB, tktA.
- AMP <=> ADP. ATP + AMP <=> 2 ADP (R00127, EC 2.7.4.3). Catalysed by adenylate kinase: adk (STMUK_0495).
- IMP <=> 1-(5'-Phosphoribosyl)-5-formamido-4-imidazolecarboxamide. IMP + H2O <=> 1-(5'-Phosphoribosyl)-5-formamido-4-imidazolecarboxamide (R01127, EC 3.5.4.10). Catalysed by phosphoribosylaminoimidazolecarboxamide formyltransferase / IMP cyclohydrolase: purH (STMUK_4160).
- IMP <=> Xanthosine 5'-phosphate. IMP + NAD+ + H2O <=> Xanthosine 5'-phosphate + NADH + H+ (R01130, EC 1.1.1.205). Catalysed by IMP dehydrogenase: guaB (STMUK_2543).
- Xanthosine 5'-phosphate <=> Xanthine. Xanthosine 5'-phosphate + Diphosphate <=> Xanthine + 5-Phospho-alpha-D-ribose 1-diphosphate (R02142, EC 2.4.2.22, 2.4.2.8). Catalysed by hypoxanthine phosphoribosyltransferase: hpt (STMUK_0172); xanthine phosphoribosyltransferase: gpt (STMUK_0324).
- Xanthosine 5'-phosphate <=> Xanthosine. Xanthosine 5'-phosphate + H2O <=> Xanthosine + Orthophosphate (R02719, EC 3.1.3.5). Catalysed by 5'-nucleotidase: nagD (STMUK_0686); 5'/3'-nucleotidase: surE (STMUK_2916); 5'-nucleotidase / UDP-sugar diphosphatase: ushA (STMUK_0501).
- Xanthosine <=> Xanthine. Xanthosine + Orthophosphate <=> Xanthine + alpha-D-Ribose 1-phosphate (R02297, EC 2.4.2.1). Catalysed by purine-nucleoside phosphorylase: STMUK_2454; purine-nucleoside phosphorylase: deoD (STMUK_4557); purine/pyrimidine-nucleoside phosphorylase: yaiE (STMUK_0397).
- L-Asparagine <=> L-Aspartate. ATP + L-Aspartate + Ammonia <=> AMP + Diphosphate + L-Asparagine (R00483, EC 6.3.1.1). Catalysed by aspartate--ammonia ligase: asnA (STMUK_3866).
- L-Asparagine <=> L-Aspartate. L-Asparagine + H2O <=> L-Aspartate + Ammonia (R00485, EC 3.5.1.1). Catalysed by L-asparaginase: ansA (STMUK_1261), ansB (STMUK_3094), STMUK_3583; L-asparaginase / beta-aspartyl-peptidase: ybiK (STMUK_0852).
- Sulfate <=> Adenylyl sulfate. ATP + Sulfate <=> Diphosphate + Adenylyl sulfate (R00529, EC 2.7.7.4). Catalysed by sulfate adenylyltransferase subunit 1: cysN (STMUK_2923); sulfate adenylyltransferase subunit 2: cysD (STMUK_2924).
- L-Asparagine <=> L-Aspartate. ATP + L-Aspartate + L-Glutamine + H2O <=> AMP + Diphosphate + L-Asparagine + L-Glutamate (R00578, EC 6.3.5.4). Catalysed by asparagine synthase (glutamine-hydrolysing): asnB (STMUK_0685).
- N-Acetylornithine <=> L-Ornithine. N-Acetylornithine + H2O <=> Acetate + L-Ornithine (R00669, EC 3.5.1.16). Catalysed by acetylornithine deacetylase: argE (STMUK_4105).
- Ethanol <=> Acetaldehyde. Ethanol + NADP+ <=> Acetaldehyde + NADPH + H+ (R00746, EC 1.1.1.2). Catalysed by alcohol/geraniol dehydrogenase (NADP+): yjgB (STMUK_4472).
- Ethanol <=> Acetaldehyde. Ethanol + NAD+ <=> Acetaldehyde + NADH + H+ (R00754, EC 1.1.1.1). Catalysed by alcohol dehydrogenase: STMUK_4029; S-(hydroxymethyl)glutathione dehydrogenase / alcohol dehydrogenase: STMUK_1596; alcohol dehydrogenase: eutG (STMUK_2493); acetaldehyde dehydrogenase / alcohol dehydrogenase: adhE (STMUK_1722); alcohol dehydrogenase, propanol-preferring: adhA (STMUK_1536).
- 5-Phosphoribosylamine <=> 5-Phospho-alpha-D-ribose 1-diphosphate. 5-Phosphoribosylamine + Diphosphate + L-Glutamate <=> L-Glutamine + 5-Phospho-alpha-D-ribose 1-diphosphate + H2O (R01072, EC 2.4.2.14). Catalysed by amidophosphoribosyltransferase: purF (STMUK_2392).
- L-Leucine <=> 4-Methyl-2-oxopentanoate. L-Leucine + 2-Oxoglutarate <=> 4-Methyl-2-oxopentanoate + L-Glutamate (R01090, EC 2.6.1.42). Catalysed by branched-chain amino acid aminotransferase: ilvE.
- Butanoyl-CoA <=> Crotonoyl-CoA. Butanoyl-CoA + FAD <=> FADH2 + Crotonoyl-CoA (R01175, EC 1.3.8.7). Catalysed by acyl-CoA dehydrogenase: STMUK_0863.
- alpha-D-Glucose <=> beta-D-Glucose (R01602, EC 5.1.3.3). Catalysed by aldose 1-epimerase: galM (STMUK_0778), yihR (STMUK_4003).
- beta-D-Glucose <=> beta-D-Glucose 6-phosphate. ATP + beta-D-Glucose <=> ADP + beta-D-Glucose 6-phosphate (R01600, EC 2.7.1.2). Catalysed by glucokinase: glk.
- Apo-[acyl-carrier protein] <=> Acyl-carrier protein. CoA + Apo-[acyl-carrier protein] <=> Adenosine 3',5'-bisphosphate + Acyl-carrier protein (R01625, EC 2.7.8.7). Catalysed by holo-[acyl-carrier protein] synthase: acpS (STMUK_2609); enterobactin synthetase component D / holo-[acyl-carrier protein] synthase: entD.
- alpha-D-Glucose <=> alpha-D-Glucose 6-phosphate. ATP + alpha-D-Glucose <=> ADP + alpha-D-Glucose 6-phosphate (R01786, EC 2.7.1.2). Catalysed by glucokinase: glk.
- (S)-3-Hydroxybutanoyl-CoA <=> Acetoacetyl-CoA. (S)-3-Hydroxybutanoyl-CoA + NAD+ <=> Acetoacetyl-CoA + NADH + H+ (R01975, EC 1.1.1.35). Catalysed by 3-hydroxyacyl-CoA dehydrogenase / enoyl-CoA hydratase / 3-hydroxybutyryl-CoA epimerase: fadJ (STMUK_2418); 3-hydroxyacyl-CoA dehydrogenase / enoyl-CoA hydratase / 3-hydroxybutyryl-CoA epimerase / enoyl-CoA isomerase: fadB (STMUK_3967).
- N-Acetylornithine <=> N-Acetyl-L-glutamate 5-semialdehyde. N-Acetylornithine + 2-Oxoglutarate <=> N-Acetyl-L-glutamate 5-semialdehyde + L-Glutamate (R02283, EC 2.6.1.11). Catalysed by acetylornithine/N-succinyldiaminopimelate aminotransferase: argD (STMUK_3454).
- Prunasin <=> Mandelonitrile. Prunasin + H2O <=> Mandelonitrile + D-Glucose (R02558, EC 3.2.1.21). Catalysed by beta-glucosidase: bglX.
- Prunasin <=> Amygdalin. Prunasin + D-Glucose <=> Amygdalin + H2O (R02985, EC 3.2.1.21). Catalysed by beta-glucosidase: bglX.
- (S)-3-Hydroxybutanoyl-CoA <=> Crotonoyl-CoA. (S)-3-Hydroxybutanoyl-CoA <=> Crotonoyl-CoA + H2O (R03026, EC 4.2.1.17). Catalysed by 3-hydroxyacyl-CoA dehydrogenase / enoyl-CoA hydratase / 3-hydroxybutyryl-CoA epimerase: fadJ; 3-hydroxyacyl-CoA dehydrogenase / enoyl-CoA hydratase / 3-hydroxybutyryl-CoA epimerase / enoyl-CoA isomerase: fadB.
- (S)-2-Methylbutanoyl-CoA <=> 2-Methylbut-2-enoyl-CoA. (S)-2-Methylbutanoyl-CoA + Acceptor <=> 2-Methylbut-2-enoyl-CoA + Reduced acceptor (R03172, EC 1.3.8.7). Catalysed by acyl-CoA dehydrogenase: STMUK_0863.
- 5-Phosphoribosylamine <=> 5'-Phosphoribosylglycinamide. ATP + 5-Phosphoribosylamine + Glycine <=> ADP + Orthophosphate + 5'-Phosphoribosylglycinamide (R04144, EC 6.3.4.13). Catalysed by phosphoribosylamine---glycine ligase: purD (STMUK_4159).
- 5'-Phosphoribosylglycinamide <=> 5'-Phosphoribosyl-N-formylglycinamide. 10-Formyltetrahydrofolate + 5'-Phosphoribosylglycinamide <=> Tetrahydrofolate + 5'-Phosphoribosyl-N-formylglycinamide (R04325, EC 2.1.2.2). Catalysed by phosphoribosylglycinamide formyltransferase 1: purN (STMUK_2532).
- 5'-Phosphoribosyl-N-formylglycinamide <=> 2-(Formamido)-N1-(5'-phosphoribosyl)acetamidine. ATP + 5'-Phosphoribosyl-N-formylglycinamide + L-Glutamine + H2O <=> ADP + Orthophosphate + 2-(Formamido)-N1-(5'-phosphoribosyl)acetamidine + L-Glutamate (R04463, EC 6.3.5.3). Catalysed by phosphoribosylformylglycinamidine synthase: purG (STMUK_2597).
- 2-(Formamido)-N1-(5'-phosphoribosyl)acetamidine <=> Aminoimidazole ribotide. ATP + 2-(Formamido)-N1-(5'-phosphoribosyl)acetamidine <=> ADP + Orthophosphate + Aminoimidazole ribotide (R04208, EC 6.3.3.1). Catalysed by phosphoribosylformylglycinamidine cyclo-ligase: purM (STMUK_2531).
- Aminoimidazole ribotide <=> 5-Carboxyamino-1-(5-phospho-D-ribosyl)imidazole. ATP + Aminoimidazole ribotide + HCO3- <=> ADP + Orthophosphate + 5-Carboxyamino-1-(5-phospho-D-ribosyl)imidazole (R07404, EC 6.3.4.18). Catalysed by 5-(carboxyamino)imidazole ribonucleotide synthase: purK (STMUK_0540).
- 5-Carboxyamino-1-(5-phospho-D-ribosyl)imidazole <=> 1-(5-Phospho-D-ribosyl)-5-amino-4-imidazolecarboxylate (R07405, EC 5.4.99.18). Catalysed by 5-(carboxyamino)imidazole ribonucleotide mutase: purE (STMUK_0541).
- 1-(5-Phospho-D-ribosyl)-5-amino-4-imidazolecarboxylate <=> 1-(5'-Phosphoribosyl)-5-amino-4-(N-succinocarboxamide)-imidazole. ATP + 1-(5-Phospho-D-ribosyl)-5-amino-4-imidazolecarboxylate + L-Aspartate <=> ADP + Orthophosphate + 1-(5'-Phosphoribosyl)-5-amino-4-(N-succinocarboxamide)-imidazole (R04591, EC 6.3.2.6). Catalysed by phosphoribosylaminoimidazole-succinocarboxamide synthase: purC (STMUK_2519).
- 1-(5'-Phosphoribosyl)-5-amino-4-(N-succinocarboxamide)-imidazole <=> 1-(5'-Phosphoribosyl)-5-amino-4-imidazolecarboxamide. 1-(5'-Phosphoribosyl)-5-amino-4-(N-succinocarboxamide)-imidazole <=> Fumarate + 1-(5'-Phosphoribosyl)-5-amino-4-imidazolecarboxamide (R04559, EC 4.3.2.2). Catalysed by adenylosuccinate lyase: purB (STMUK_1200).
- 1-(5'-Phosphoribosyl)-5-amino-4-imidazolecarboxamide <=> 1-(5'-Phosphoribosyl)-5-formamido-4-imidazolecarboxamide. 10-Formyltetrahydrofolate + 1-(5'-Phosphoribosyl)-5-amino-4-imidazolecarboxamide <=> Tetrahydrofolate + 1-(5'-Phosphoribosyl)-5-formamido-4-imidazolecarboxamide (R04560, EC 2.1.2.3). Catalysed by phosphoribosylaminoimidazolecarboxamide formyltransferase / IMP cyclohydrolase: purH.
- 5'-Phosphoribosylglycinamide <=> 5'-Phosphoribosyl-N-formylglycinamide. Formate + ATP + 5'-Phosphoribosylglycinamide <=> ADP + Orthophosphate + 5'-Phosphoribosyl-N-formylglycinamide (R06974, EC 6.3.1.21). Catalysed by phosphoribosylglycinamide formyltransferase 2: purT (STMUK_1863).
- (2S,3S)-3-Hydroxy-2-methylbutanoyl-CoA <=> 2-Methylacetoacetyl-CoA. (2S,3S)-3-Hydroxy-2-methylbutanoyl-CoA + NAD+ <=> 2-Methylacetoacetyl-CoA + NADH + H+ (R04203, EC 1.1.1.35). Catalysed by 3-hydroxyacyl-CoA dehydrogenase / enoyl-CoA hydratase / 3-hydroxybutyryl-CoA epimerase: fadJ; 3-hydroxyacyl-CoA dehydrogenase / enoyl-CoA hydratase / 3-hydroxybutyryl-CoA epimerase / enoyl-CoA isomerase: fadB.
- (2S,3S)-3-Hydroxy-2-methylbutanoyl-CoA <=> 2-Methylbut-2-enoyl-CoA. (2S,3S)-3-Hydroxy-2-methylbutanoyl-CoA <=> 2-Methylbut-2-enoyl-CoA + H2O (R04204, EC 4.2.1.17). Catalysed by 3-hydroxyacyl-CoA dehydrogenase / enoyl-CoA hydratase / 3-hydroxybutyryl-CoA epimerase: fadJ; 3-hydroxyacyl-CoA dehydrogenase / enoyl-CoA hydratase / 3-hydroxybutyryl-CoA epimerase / enoyl-CoA isomerase: fadB.
- 2-Octaprenyl-6-methoxy-1,4-benzoquinone <=> 2-Octaprenyl-3-methyl-6-methoxy-1,4-benzoquinone. 2-Octaprenyl-6-methoxy-1,4-benzoquinone + S-Adenosyl-L-methionine <=> 2-Octaprenyl-3-methyl-6-methoxy-1,4-benzoquinone + S-Adenosyl-L-homocysteine (R04990). Catalysed by demethylmenaquinone methyltransferase / 2-methoxy-6-polyprenyl-1,4-benzoquinol methylase: ubiE.
- 2-Octaprenyl-3-methyl-5-hydroxy-6-methoxy-1,4-benzoquinone <=> Ubiquinone-8. 2-Octaprenyl-3-methyl-5-hydroxy-6-methoxy-1,4-benzoquinone + S-Adenosyl-L-methionine <=> Ubiquinone-8 + S-Adenosyl-L-homocysteine (R05614, EC 2.1.1.64). Catalysed by 2-polyprenyl-6-hydroxyphenyl methylase / 3-demethylubiquinone-9 3-methyltransferase: ubiG.
- UDP-glucose <=> D-Glucose 1-phosphate. UTP + D-Glucose 1-phosphate <=> Diphosphate + UDP-glucose (R00289, EC 2.7.7.9). Catalysed by UTP--glucose-1-phosphate uridylyltransferase: galU (STMUK_1725), galF (STMUK_2128).
- D-Fructose <=> D-Fructose 6-phosphate. ATP + D-Fructose <=> ADP + D-Fructose 6-phosphate (R00760, EC 2.7.1.4). Catalysed by fructokinase: yajF (STMUK_0399).
- Sucrose <=> D-Fructose. Sucrose + H2O <=> D-Fructose + D-Glucose (R00801, EC 3.2.1.20). Catalysed by alpha-glucosidase: malZ (STMUK_0407).
- UDP-glucose <=> alpha,alpha'-Trehalose 6-phosphate. UDP-glucose + alpha-D-Glucose 6-phosphate <=> UDP + alpha,alpha'-Trehalose 6-phosphate (R02737, EC 2.4.1.15). Catalysed by trehalose 6-phosphate synthase: otsA (STMUK_1908).
- alpha,alpha'-Trehalose 6-phosphate <=> alpha,alpha-Trehalose. alpha,alpha'-Trehalose 6-phosphate + H2O <=> alpha,alpha-Trehalose + Orthophosphate (R02778, EC 3.1.3.12). Catalysed by trehalose 6-phosphate phosphatase: otsB (STMUK_1909).
- Enzyme N6-(dihydrolipoyl)lysine + NAD+ <=> Enzyme N6-(lipoyl)lysine + NADH + H+ (R07618, EC 1.8.1.4). Catalysed by dihydrolipoyl dehydrogenase: lpdA.
- Sinigrin-6-phosphate + H2O <=> Allyl isothiocyanate + Sulfate + D-Glucose 6-phosphate (R13792, EC 3.2.1.86). Catalysed by 6-phospho-beta-glucosidase: bglA (STMUK_3039), STMUK_3761.

[Other genes on the map]
- glpE (STMUK_3510): thiosulfate sulfurtransferase [K02439; EC 2.8.1.1]
- plsX (STMUK_1160): putative glycerol-3-phosphate acyltransferase PlsX [K03621; EC 2.3.1.274]
- yhbT (STMUK_3257): putative lipid carrier protein [K24843]

[Modules complete in this genome]
- Valine/isoleucine biosynthesis, pyruvate => valine / 2-oxobutanoate => isoleucine (M00019)
- Cysteine biosynthesis, serine => cysteine (M00021)
- Shikimate pathway, phosphoenolpyruvate + erythrose-4P => chorismate (M00022)
- Tryptophan biosynthesis, chorismate => tryptophan (M00023)
- Phenylalanine biosynthesis, chorismate => phenylpyruvate => phenylalanine (M00024)
- Riboflavin biosynthesis, plants and bacteria, GTP => riboflavin/FMN/FAD (M00125)
- C10-C20 isoprenoid biosynthesis, bacteria (M00364)
- Histidine biosynthesis, PRPP => histidine (M00026)
- Glyoxylate cycle (M00012)
- Menaquinone biosynthesis, chorismate (+ polyprenyl-PP) => menaquinol (M00116)
- Ubiquinone biosynthesis, prokaryotes, chorismate (+ polyprenyl-PP) => ubiquinol (M00117)
- Pantothenate biosynthesis, valine/L-aspartate => pantothenate (M00119)
- Threonine biosynthesis, aspartate => homoserine => threonine (M00018)
- Heme biosynthesis, plants and bacteria, glutamate => heme (M00121)
- C5 isoprenoid biosynthesis, non-mevalonate pathway (M00096)
- Trehalose biosynthesis, D-glucose-1P => trehalose (M00565)
- Leucine biosynthesis, 2-oxoisovalerate => 2-oxoisocaproate (M00432)
- Siroheme biosynthesis, glutamyl-tRNA => siroheme (M00846)
- dTDP-L-Rha biosynthesis, Glc-1P => dTDP-L-Rha (M00793)
- Ubiquinone biosynthesis, O2-independent, prokaryotes, chorismate (+ polyprenyl-PP) => ubiquinol (M00989)
